Reactions with no subsystem in Ligilactobacillus ruminis CAG:367 (part 3 of 3)
Subsystem of Lactobacillus ruminis CAG:367 (Tjmoutinho/Lactobacillus), a genome-scale metabolic model of Ligilactobacillus ruminis CAG:367. It holds 353 reactions and 197 genes.

242. 6-methyl-trans-hept-2-enoyl-ACP:NAD+ oxidoreductase (A-specific) (rxn05446_c), EC 1.3.1.0
   NADH + H+ + 6-methyl-trans-hept-2-enoyl-ACP → NAD + 6-methyl-heptanoyl-ACP  (cytosol)
   Genes: 1263085_._3_._peg_._579

243. 6-methyl-heptanoyl-ACP:malonyl-[acyl-carrier-protein] C-acyltransferase (decarboxylating) (rxn05417_c), EC 2.3.1.0
   Malonyl-acyl-carrierprotein- + 6-methyl-heptanoyl-ACP → CO2 + ACP + 8-methyl-3-oxo-nonanoyl-ACP  (cytosol)
   Genes: (1263085_._3_._peg_._1285 or 1263085_._3_._peg_._589) and 1263085_._3_._peg_._585

244. guanylate kinase (GMP:dATP) (rxn09562_c)
   H+ + dATP + GMP ⇌ GDP + dADP  (cytosol)
   Genes: 1263085_._3_._peg_._1138

245. rxn03282 (rxn03282_c), EC 1.1.1.1
   NAD + 5beta-Cholestane-3alpha,7alpha,26-triol ⇌ NADH + H+ + 3alpha,7alpha-Dihydroxy-5beta-cholestan-26-al  (cytosol)
   Genes: 1263085_._3_._peg_._1264 or 1263085_._3_._peg_._321 or 1263085_._3_._peg_._342 or 1263085_._3_._peg_._954

246. Isomaltose 6-alpha-D-glucanohydrolase (rxn01259_c), EC 3.2.1.10
   H2O + Brachiose → 2 D-Glucose  (cytosol)
   Genes: 1263085_._3_._peg_._638

247. RNA transcription (rxn13784_c)
   → RNA transcription  (cytosol)
   Genes: 1263085_._3_._peg_._1861 and 1263085_._3_._peg_._200 and 1263085_._3_._peg_._2004 and 1263085_._3_._peg_._2005 and 1263085_._3_._peg_._201 and 1263085_._3_._peg_._2023 and 1263085_._3_._peg_._244 and 1263085_._3_._peg_._555 and 1263085_._3_._peg_._910

248. Lysophospholipase L1 (2-acylglycerophosphotidate, n-C14:1) (periplasm) (rxn08798_c), EC 3.1.1.5
   H2O + 1-tetradec-7-enoyl-sn-glycerol 3-phosphate → 2 H+ + Glycerol-3-phosphate + tetradecenoate  (cytosol)
   Genes: 1263085_._3_._peg_._1851

249. N-Methylhexanamide amidohydrolase (rxn02584_c), EC 3.5.1.39
   H2O + N-Methylhexanamide ⇌ Methanamine + Hexanoate  (cytosol)
   Genes: 1263085_._3_._peg_._1479

250. alpha-D-Hexose 1-phosphate 1,6-phosphomutase (rxn02379_c), EC 5.4.2.2
   alpha-D-Hexose 1-phosphate ⇌ alpha-D-Hexose 6-phosphate  (cytosol)
   Genes: 1263085_._3_._peg_._423

251. isotetradecanoyl-lipoteichoic acid synthesis (n=24), unlinked, D-alanine substituted (rxn10321_c)
   24 ATP + 24 D-Alanine + Isotetradecanoyllipoteichoic acid (n=24), linked, unsubstituted → 24 PPi + 24 AMP + 48 H+ + Isotetradecanoyllipoteichoic acid (n=24), linked, D-alanine substituted  (cytosol)
   Genes: 1263085_._3_._peg_._371

252. aminopeptidase (rxn12643_c), EC 3.4.13.18
   H2O + Ala-Leu → L-Alanine + L-Leucine  (cytosol)
   Genes: 1263085_._3_._peg_._2093 or 1263085_._3_._peg_._795

253. Secondary_alcohol:NAD+ oxidoreductase (rxn05872_c), EC 1.1.1.1
   NAD + Secondary alcohol ⇌ NADH + H+ + Ketone  (cytosol)
   Genes: 1263085_._3_._peg_._1264 or 1263085_._3_._peg_._321 or 1263085_._3_._peg_._342 or 1263085_._3_._peg_._954

254. Protein biosynthesis (rxn13782_c)
   → Protein biosynthesis  (cytosol)
   Genes: (1263085_._3_._peg_._1125 or 1263085_._3_._peg_._84) and 1263085_._3_._peg_._1036 and 1263085_._3_._peg_._1042 and 1263085_._3_._peg_._1077 and 1263085_._3_._peg_._1110 and 1263085_._3_._peg_._1111 and 1263085_._3_._peg_._117 and 1263085_._3_._peg_._1209 and 1263085_._3_._peg_._1211 and 1263085_._3_._peg_._1212 and 1263085_._3_._peg_._1222 and 1263085_._3_._peg_._124 and 1263085_._3_._peg_._1300 and 1263085_._3_._peg_._1322 and 1263085_._3_._peg_._1323 and 1263085_._3_._peg_._1324 and 1263085_._3_._peg_._1522 and 1263085_._3_._peg_._1543 and 1263085_._3_._peg_._158 and 1263085_._3_._peg_._165 and 1263085_._3_._peg_._1853 and 1263085_._3_._peg_._1854 and 1263085_._3_._peg_._1860 and 1263085_._3_._peg_._1862 and 1263085_._3_._peg_._1863 and 1263085_._3_._peg_._1864 and 1263085_._3_._peg_._1868 and 1263085_._3_._peg_._1869 and 1263085_._3_._peg_._1870 and 1263085_._3_._peg_._1871 and 1263085_._3_._peg_._1872 and 1263085_._3_._peg_._1873 and 1263085_._3_._peg_._1874 and 1263085_._3_._peg_._1875 and 1263085_._3_._peg_._1876 and 1263085_._3_._peg_._1877 and 1263085_._3_._peg_._1878 and 1263085_._3_._peg_._1879 and 1263085_._3_._peg_._1880 and 1263085_._3_._peg_._1881 and 1263085_._3_._peg_._1882 and 1263085_._3_._peg_._1883 and 1263085_._3_._peg_._1884 and 1263085_._3_._peg_._1885 and 1263085_._3_._peg_._1886 and 1263085_._3_._peg_._1887 and 1263085_._3_._peg_._1946 and 1263085_._3_._peg_._2008 and 1263085_._3_._peg_._2009 and 1263085_._3_._peg_._239 and 1263085_._3_._peg_._250 and 1263085_._3_._peg_._258 and 1263085_._3_._peg_._351 and 1263085_._3_._peg_._541 and 1263085_._3_._peg_._543 and 1263085_._3_._peg_._544 and 1263085_._3_._peg_._549 and 1263085_._3_._peg_._558 and 1263085_._3_._peg_._559 and 1263085_._3_._peg_._730 and 1263085_._3_._peg_._749 and 1263085_._3_._peg_._768 and 1263085_._3_._peg_._77 and 1263085_._3_._peg_._773 and 1263085_._3_._peg_._78 and 1263085_._3_._peg_._817 and 1263085_._3_._peg_._818 and 1263085_._3_._peg_._88 and 1263085_._3_._peg_._900 and 1263085_._3_._peg_._902 and 1263085_._3_._peg_._974 and 1263085_._3_._peg_._975

255. isohexadecanoyl-Diacylglycerol kinase (rxn10258_c), EC 2.7.1.107
   ATP + 1,2-Diisohexadecanoyl-sn-glycerol ⇌ ADP + 1,2-diisohexadecanoyl-sn-glycerol 3-phosphate  (cytosol)
   Genes: 1263085_._3_._peg_._562

256. isohexadecanoyl-phosphatidate cytidylyltransferase (rxn10225_c), EC 2.7.7.41
   CTP + 1,2-diisohexadecanoyl-sn-glycerol 3-phosphate ⇌ PPi + H+ + CDP-1,2-diisohexadecanoylglycerol  (cytosol)
   Genes: 1263085_._3_._peg_._826

257. isohexadecanoyl-CDPdiacylglycerol-serine O-phosphatidyltransferase (rxn10231_c), EC 2.7.8.8
   L-Serine + CDP-1,2-diisohexadecanoylglycerol → CMP + 2 H+ + Diisohexadecanoylphosphatidylserine  (cytosol)
   Genes: 1263085_._3_._peg_._1492

258. isohexadecanoyl-phosphatidylserine decarboxylase (rxn10237_c), EC 4.1.1.65
   2 H+ + Diisohexadecanoylphosphatidylserine ⇌ CO2 + Diisohexadecanoylphosphatidylethanolamine  (cytosol)
   Genes: 1263085_._3_._peg_._1491

259. Lysophospholipase L2 (2-acylglycerophosphoglycerol, n-C14:1) (rxn08847_c), EC 3.1.1.5
   H2O + 2-Acyl-sn-glycero-3-phosphoglycerol tetradec-7-enoyl → H+ + Glycerophosphoglycerol + tetradecenoate  (cytosol)
   Genes: 1263085_._3_._peg_._1851

260. palmitoyl-lipoteichoic acid synthesis (n=24), unlinked, D-alanine substituted (rxn10316_c)
   24 ATP + 24 D-Alanine + Palmitoyllipoteichoic acid (n=24), linked, unsubstituted → 24 PPi + 24 AMP + 48 H+ + Palmitoyllipoteichoic acid (n=24), linked, D-alanine substituted  (cytosol)
   Genes: 1263085_._3_._peg_._371

261. isohexadecanoyl-lipoteichoic acid synthesis (n=24), unlinked, D-alanine substituted (rxn10324_c)
   24 ATP + 24 D-Alanine + Isohexadecanoyllipoteichoic acid (n=24), linked, unsubstituted → 24 PPi + 24 AMP + 48 H+ + Isohexadecanoyllipoteichoic acid (n=24), linked, D-alanine substituted  (cytosol)
   Genes: 1263085_._3_._peg_._371

262. Maltodextrin glucosidase (dextrin) (rxn09989_c)
   5 H2O + Dextrin → 6 D-Glucose  (cytosol)
   Genes: 1263085_._3_._peg_._638

263. UDPglucosamine 4-epimerase (rxn02737_c), EC 5.1.3.16
   UDP-glucosamine ⇌ UDP-galactosamine  (cytosol)
   Genes: 1263085_._3_._peg_._478

264. 3-Phospho-D-glyceroyl phosphate phosphohydrolase (rxn01103_c), EC 3.6.1.7
   H2O + 1,3-Bisphospho-D-glycerate → Phosphate + H+ + 3-Phosphoglycerate  (cytosol)
   Genes: 1263085_._3_._peg_._1241 or 1263085_._3_._peg_._1560

265. Arbutin 6-phosphate glucohydrolase (rxn08025_c), EC 3.2.1.86
   H2O + Arbutin-6P ⇌ D-glucose-6-phosphate + Quinol  (cytosol)
   Genes: 1263085_._3_._peg_._1369 or 1263085_._3_._peg_._763 or 1263085_._3_._peg_._933 or 1263085_._3_._peg_._940

266. 6-phospho-beta-glucosidase (rxn09992_c)
   H2O + Salicin-6P → D-glucose-6-phosphate + Saligenin  (cytosol)
   Genes: 1263085_._3_._peg_._1369 or 1263085_._3_._peg_._763 or 1263085_._3_._peg_._933 or 1263085_._3_._peg_._940

267. 3-Oxooctodecanoyl-ACP:malonyl-[acyl-carrier-protein] C-acyltransferase (decarboxylating) (rxn05460_c), EC 2.3.1.0
   hexadecanoyl-acp + Malonyl-acyl-carrierprotein- → CO2 + ACP + 3-Oxooctodecanoyl-ACP  (cytosol)
   Genes: (1263085_._3_._peg_._1285 or 1263085_._3_._peg_._589) and 1263085_._3_._peg_._585

268. rxn04132 (rxn04132_c)
   H2O + 5-Hydroxyisourate → CO2 + H+ + (R)-Allantoin  (cytosol)

269. ATP:viomycin O-phosphotransferase (rxn02576_c), EC 2.7.1.103
   ATP + Viomycin ⇌ ADP + H+ + O-Phosphoviomycin  (cytosol)
   Genes: 1263085_._3_._peg_._562

270. anteisopentadecanoyl-Diacylglycerol kinase (rxn10257_c), EC 2.7.1.107
   ATP + 1,2-Dianteisopentadecanoyl-sn-glycerol ⇌ ADP + 1,2-dianteisopentadecanoyl-sn-glycerol 3-phosphate  (cytosol)
   Genes: 1263085_._3_._peg_._562

271. anteisopentadecanoyl-phosphatidate cytidylyltransferase (rxn10224_c), EC 2.7.7.41
   CTP + 1,2-dianteisopentadecanoyl-sn-glycerol 3-phosphate ⇌ PPi + H+ + CDP-1,2-dianteisopentadecanoylglycerol  (cytosol)
   Genes: 1263085_._3_._peg_._826

272. anteisopentadecanoyl-CDPdiacylglycerol-serine O-phosphatidyltransferase (rxn10230_c), EC 2.7.8.8
   L-Serine + CDP-1,2-dianteisopentadecanoylglycerol → CMP + 2 H+ + Dianteisopentadecanoylphosphatidylserine  (cytosol)
   Genes: 1263085_._3_._peg_._1492

273. anteisopentadecanoyl-phosphatidylserine decarboxylase (rxn10236_c), EC 4.1.1.65
   2 H+ + Dianteisopentadecanoylphosphatidylserine ⇌ CO2 + Dianteisopentadecanoylphosphatidylethanolamine  (cytosol)
   Genes: 1263085_._3_._peg_._1491

274. anteisopentadecanoyl-lipoteichoic acid synthesis (n=24), unlinked, D-alanine substituted (rxn10323_c)
   24 ATP + 24 D-Alanine + Anteisopentadecanoyllipoteichoic acid (n=24), linked, unsubstituted → 24 PPi + 24 AMP + 47 H+ + Anteisopentadecanoyllipoteichoic acid (n=24), linked, D-alanine substituted  (cytosol)
   Genes: 1263085_._3_._peg_._371

275. Se-Adenosylselenohomocysteine hydrolase (rxn03378_c), EC 3.3.1.1
   H2O + Se-Adenosylselenohomocysteine ⇌ Adenosine + Selenohomocysteine  (cytosol)
   Genes: 1263085_._3_._peg_._1668

276. Lysophospholipase L2 (2-acylglycerophosphoethanolamine, n-C14:1) (rxn08840_c), EC 3.1.1.5
   H2O + 2-Acyl-sn-glycero-3-phosphoethanolamine tetradec-7-enoyl → H+ + Glycerophosphoethanolamine + tetradecenoate  (cytosol)
   Genes: 1263085_._3_._peg_._1851

277. ATP:protein-L-histidine N(pi)-phosphotransferase (rxn06197_c), EC 2.7.13.1
   ATP + Protein histidine ⇌ ADP + H+ + Protein N-pros-phosphohistidine  (cytosol)
   Genes: 1263085_._3_._peg_._129 or 1263085_._3_._peg_._447

278. rxn06750 (rxn06750_c), EC 2.4.99.8
   CMP-N-acetylneuraminate + GM2 ⇌ CMP + H+ + GD2  (cytosol)
   Genes: 1263085_._3_._peg_._802

279. 4-methyl-trans-pent-2-enoyl-ACP:NAD+ oxidoreductase (A-specific) (rxn05445_c), EC 1.3.1.0
   NADH + H+ + 4-methyl-trans-pent-2-enoyl-ACP → NAD + 4-methyl-pentanoyl-ACP  (cytosol)
   Genes: 1263085_._3_._peg_._579

280. 4-methyl-pentanoyl-ACP:malonyl-[acyl-carrier-protein] C-acyltransferase (decarboxylating) (rxn05413_c), EC 2.3.1.0
   Malonyl-acyl-carrierprotein- + 4-methyl-pentanoyl-ACP → CO2 + ACP + 6-methyl-3-oxo-heptanoyl-ACP  (cytosol)
   Genes: (1263085_._3_._peg_._1285 or 1263085_._3_._peg_._589) and 1263085_._3_._peg_._585

281. 12-methyl-trans-tridec-2-enoyl-ACP:NAD+ oxidoreductase (A-specific) (rxn05449_c), EC 1.3.1.0
   NADH + H+ + 12-methyl-trans-tridec-2-enoyl-ACP → NAD + 12-methyl-tridecanoyl-ACP  (cytosol)
   Genes: 1263085_._3_._peg_._579

282. 12-methyl-tridecanoyl-ACP:malonyl-[acyl-carrier-protein] C-acyltransferase (decarboxylating) (rxn05429_c), EC 2.3.1.0
   Malonyl-acyl-carrierprotein- + 12-methyl-tridecanoyl-ACP → CO2 + ACP + 14-methyl-3-oxo-pentadecanoyl-ACP  (cytosol)
   Genes: (1263085_._3_._peg_._1285 or 1263085_._3_._peg_._589) and 1263085_._3_._peg_._585

283. [Protein]-L-serine epimerase (rxn06870_c), EC 5.1.1.16
   Protein serine ⇌ [Protein]-D-serine  (cytosol)
   Genes: 1263085_._3_._peg_._1917

284. ADP:D-ribose-5-phosphate adenylyltransferase (rxn00773_c), EC 2.7.7.35
   ADP + ribose-5-phosphate ⇌ Phosphate + ADPribose  (cytosol)
   Genes: 1263085_._3_._peg_._1768

285. CMP-N-acetylneuraminate:alpha-N-acetylneuraminyl-2,3-beta-D-galactoside alpha-2,8-N-acetylneuraminyltransferase (rxn06728_c), EC 2.4.99.8
   CMP-N-acetylneuraminate + alpha-N-Acetylneuraminyl-2,3-beta-D-galactosyl-R ⇌ CMP + H+ + alpha-N-Acetylneuraminyl-2,8-alpha-N-acetylneuraminyl-2,3-beta-D- galactosyl-R  (cytosol)
   Genes: 1263085_._3_._peg_._802

286. Lysophospholipase L1 (2-acylglycerophosphoethanolamine, n-C18:0) (periplasm) (rxn08808_c), EC 3.1.1.5
   H2O + H+ + L-2-Lysophosphatidylethanolamine → Glycerophosphoethanolamine + ocdca  (cytosol)
   Genes: 1263085_._3_._peg_._1851

287. S-Methyl-3-phospho-1-thio-D-glycerate phosphohydrolase (rxn03002_c), EC 3.1.3.14
   H2O + S-Methyl-3-phospho-1-thio-D-glycerate ⇌ Phosphate + H+ + S-Methyl-1-thio-D-glycerate  (cytosol)
   Genes: 1263085_._3_._peg_._1359

288. Lysolecithin 2,3-acylmutase (rxn02391_c), EC 5.4.1.1
   3-Lysolecithin ⇌ 2-Lysolecithin  (cytosol)
   Genes: 1263085_._3_._peg_._1646 or 1263085_._3_._peg_._209

289. Lysophospholipase L2 (2-acylglycerophosphotidate, n-C14:1) (rxn08819_c), EC 3.1.1.5
   H2O + 2-tetradec-7-enoyl-sn-glycerol 3-phosphate → 2 H+ + Glycerol-3-phosphate + tetradecenoate  (cytosol)
   Genes: 1263085_._3_._peg_._1851

290. diacylglycerol kinase (n-C12:0) (rxn08294_c), EC 2.7.1.107
   ATP + 1,2-Diacyl-sn-glycerol didodecanoyl ⇌ ADP + 1,2-didodecanoyl-sn-glycerol 3-phosphate  (cytosol)
   Genes: 1263085_._3_._peg_._562

291. CDP-diacylglycerol synthetase (n-C12:0) (rxn08306_c), EC 2.7.7.41
   CTP + 1,2-didodecanoyl-sn-glycerol 3-phosphate ⇌ PPi + H+ + CDP-1,2-didodecanoylglycerol  (cytosol)
   Genes: 1263085_._3_._peg_._826

292. Phosphatidylserine syntase (n-C12:0) (rxn09205_c), EC 2.7.8.8
   L-Serine + CDP-1,2-didodecanoylglycerol → CMP + 2 H+ + phosphatidylserine didodecanoyl  (cytosol)
   Genes: 1263085_._3_._peg_._1492

293. Phosphatidylserine decarboxylase (n-C12:0) (rxn09197_c), EC 4.1.1.65
   2 H+ + phosphatidylserine didodecanoyl ⇌ CO2 + phosphatidylethanolamine didodecanoyl  (cytosol)
   Genes: 1263085_._3_._peg_._1491

294. glucosyltransferase III (LPS core synthesis) (rxn08620_c)
   UDP-glucose + glucosyl-galactosyl-glucosyl-inner core oligosaccharide lipid A ⇌ UDP + glucosyl-glucosyl-galactosyl-glucosyl-inner core oligosaccharide lipid A  (cytosol)
   Genes: 1263085_._3_._peg_._360

295. 6-phospho-beta-D-glucosyl-(1->4)-D-glucose 6-phosphoglucohydrolase (rxn00608_c), EC 3.2.1.86
   H2O + cellobiose 6-phoshate → D-Glucose + D-glucose-6-phosphate  (cytosol)
   Genes: (1263085_._3_._peg_._1369 or 1263085_._3_._peg_._763 or 1263085_._3_._peg_._933 or 1263085_._3_._peg_._940) or (1263085_._3_._peg_._1369 or 1263085_._3_._peg_._763 or 1263085_._3_._peg_._933 or 1263085_._3_._peg_._940)

296. 8-methyl-trans-non-2-enoyl-ACP:NAD+ oxidoreductase (A-specific) (rxn05447_c), EC 1.3.1.0
   NADH + H+ + 8-methyl-trans-non-2-enoyl-ACP → NAD + 8-methyl-nonanoyl-ACP  (cytosol)
   Genes: 1263085_._3_._peg_._579

297. 8-methyl-nonanoyl-ACP:malonyl-[acyl-carrier-protein] C-acyltransferase (decarboxylating) (rxn05421_c), EC 2.3.1.0
   Malonyl-acyl-carrierprotein- + 8-methyl-nonanoyl-ACP → CO2 + ACP + 10-methyl-3-oxo-undecanoyl-ACP  (cytosol)
   Genes: (1263085_._3_._peg_._1285 or 1263085_._3_._peg_._589) and 1263085_._3_._peg_._585

298. Undecaprenyl-diphospho-N-acetylmuramoyl-(N-acetylglucosamine)- (rxn03409_c), EC 6.3.1.2
   ATP + NH3 + Undecaprenyl-diphospho-N-acetylmuramoyl--N-acetylglucosamine-L-ala-D-glu-meso-2-6-diaminopimeloyl-D-ala-D-ala → ADP + Phosphate + H+ + Undecaprenyl-diphospho-N-acetylmuramoyl-(N-acetylglucosamine)-L-alanyl-D-glutaminyl-meso-2,6-diaminopimeloyl-D-alanyl-D-alanine  (cytosol)
   Genes: 1263085_._3_._peg_._1135

299. adenylate kinase (Inorganic triphosphate) (rxn10052_c)
   AMP + Triphosphate ⇌ ADP + PPi  (cytosol)
   Genes: 1263085_._3_._peg_._1866

300. rxn04133 (rxn04133_c)
   H2O + 5-Hydroxyisourate → CO2 + H+ + Allantoin  (cytosol)

301. Acetamide amidohydrolase (rxn00231_c), EC 3.5.1.4
   H2O + Acetamide → NH3 + Acetate  (cytosol)
   Genes: 1263085_._3_._peg_._328

302. hydrogen peroxide reductase (thioredoxin) (rxn09296_c), EC 1.11.1.-
   H2O2 + trdrd → 2 H2O + trdox  (cytosol)
   Genes: Thioredoxin or Thioredoxin or Thioredoxin

303. trans-Octodec-2-enoyl-ACP:NAD+ oxidoreductase (A-specific) (rxn05464_c), EC 1.3.1.0
   NADH + H+ + trans-Octodec-2-enoyl-ACP → NAD + Octodecanoyl-ACP  (cytosol)
   Genes: 1263085_._3_._peg_._579

304. isotetradecanoyl-Diacylglycerol kinase (rxn10255_c), EC 2.7.1.107
   ATP + 1,2-Diisotetradecanoyl-sn-glycerol ⇌ ADP + 1,2-diisotetradecanoyl-sn-glycerol 3-phosphate  (cytosol)
   Genes: 1263085_._3_._peg_._562

305. isotetradecanoyl-phosphatidate cytidylyltransferase (rxn10222_c), EC 2.7.7.41
   CTP + 1,2-diisotetradecanoyl-sn-glycerol 3-phosphate ⇌ PPi + H+ + CDP-1,2-diisotetradecanoylglycerol  (cytosol)
   Genes: 1263085_._3_._peg_._826

306. isotetradecanoyl-CDPdiacylglycerol-serine O-phosphatidyltransferase (rxn10228_c), EC 2.7.8.8
   L-Serine + CDP-1,2-diisotetradecanoylglycerol → CMP + 2 H+ + Diisotetradecanoylphosphatidylserine  (cytosol)
   Genes: 1263085_._3_._peg_._1492

307. isotetradecanoyl-phosphatidylserine decarboxylase (rxn10234_c), EC 4.1.1.65
   2 H+ + Diisotetradecanoylphosphatidylserine ⇌ CO2 + Diisotetradecanoylphosphatidylethanolamine  (cytosol)
   Genes: 1263085_._3_._peg_._1491

308. diacylglycerol kinase (n-C14:0) (rxn08295_c), EC 2.7.1.107
   ATP + 1,2-Diacyl-sn-glycerol ditetradecanoyl ⇌ ADP + 1,2-ditetradecanoyl-sn-glycerol 3-phosphate  (cytosol)
   Genes: 1263085_._3_._peg_._562

309. CDP-diacylglycerol synthetase (n-C14:0) (rxn08307_c), EC 2.7.7.41
   CTP + 1,2-ditetradecanoyl-sn-glycerol 3-phosphate ⇌ PPi + H+ + CDP-1,2-ditetradecanoylglycerol  (cytosol)
   Genes: 1263085_._3_._peg_._826

310. Phosphatidylserine syntase (n-C14:0) (rxn09206_c), EC 2.7.8.8
   L-Serine + CDP-1,2-ditetradecanoylglycerol → CMP + 2 H+ + phosphatidylserine ditetradecanoyl  (cytosol)
   Genes: 1263085_._3_._peg_._1492

311. Phosphatidylserine decarboxylase (n-C14:0) (rxn09198_c), EC 4.1.1.65
   2 H+ + phosphatidylserine ditetradecanoyl ⇌ CO2 + phosphatidylethanolamine ditetradecanoyl  (cytosol)
   Genes: 1263085_._3_._peg_._1491

312. 2-dehydropantoate formaldehyde-lyase (3-methyl-2-oxobutanoate-forming) (rxn00905_c), EC 2.1.2.11, 4.1.2.12
   2-Dehydropantoate ⇌ Formaldehyde + 3-Methyl-2-oxobutanoate  (cytosol)
   Genes: 1263085_._3_._peg_._1516

313. formaldehyde:NAD+ oxidoreductase (mycothiol-formylating) (rxn03618_c), EC 1.2.1.-, 1.2.1.66
   NAD + Formaldehyde + Mycothiol ⇌ NADH + H+ + S-Formylmycothiol  (cytosol)
   Genes: 1263085_._3_._peg_._1532

314. diacylglycerol kinase (n-C16:1) (rxn08298_c), EC 2.7.1.107
   ATP + 1,2-Diacyl-sn-glycerol dihexadec-9-enoyl ⇌ ADP + 1,2-dihexadec-9-enoyl-sn-glycerol 3-phosphate  (cytosol)
   Genes: 1263085_._3_._peg_._562

315. CDP-diacylglycerol synthetase (n-C16:1) (rxn08310_c), EC 2.7.7.41
   CTP + 1,2-dihexadec-9-enoyl-sn-glycerol 3-phosphate ⇌ PPi + H+ + CDP-1,2-dihexadec-9-enoylglycerol  (cytosol)
   Genes: 1263085_._3_._peg_._826

316. Phosphatidylserine syntase (n-C16:1) (rxn09209_c), EC 2.7.8.8
   L-Serine + CDP-1,2-dihexadec-9-enoylglycerol → CMP + 2 H+ + phosphatidylserine dihexadec-9-enoyl  (cytosol)
   Genes: 1263085_._3_._peg_._1492

317. Phosphatidylserine decarboxylase (n-C16:1) (rxn09201_c), EC 4.1.1.65
   2 H+ + phosphatidylserine dihexadec-9-enoyl ⇌ CO2 + phosphatidylethanolamine dihexadec-9enoyl  (cytosol)
   Genes: 1263085_._3_._peg_._1491

318. 2-octaprenylphenol hydroxylase (rxn12225_c)
   O2 + 2 2-Octaprenylphenol → 2 2-Octaprenyl-6-hydroxyphenol  (cytosol)

319. CDP-glycerol:poly(glycerophosphate) glycerophosphotransferase (rxn10192_c), EC 2.7.8.12
   45 CDPglycerol + N-Acetyl-beta-D-mannosaminyl-1,4-N-acetyl-D- glucosaminyldiphosphoundecaprenol → 45 CMP + 45 H+ + Prenol-45n teichoic acid  (cytosol)

320. D-alanine-poly(phosphoribitol) ligase (rxn10191_c), EC 6.1.1.13
   45 ATP + 45 D-Alanine + Prenol-45n teichoic acid → 45 PPi + 45 AMP + 90 H+ + Prenol-45n teichoic acid-alanine substituted  (cytosol)
   Genes: 1263085_._3_._peg_._371 and 1263085_._3_._peg_._373 and 1263085_._3_._peg_._374

321. Poly(glycerol-phosphate) alpha-glucosyltransferase (rxn10193_c), EC 2.4.1.52
   45 UDP-glucose + Prenol-45n teichoic acid → 45 UDP + Prenol-45n teichoic acid-glucose substituted  (cytosol)

322. trans-hexaprenyltranstransferase (rxn03891_c), EC 2.5.1.-, 2.5.1.30
   Isopentenyldiphosphate + all-trans-Hexaprenyl diphosphate → PPi + H+ + all-trans-Heptaprenyl diphosphate  (cytosol)

323. rxn12008 (rxn12008_c), EC 2.5.1.-
   Isopentenyldiphosphate + all-trans-Heptaprenyl diphosphate → PPi + H+ + Farnesylfarnesylgeraniol  (cytosol)

324. stearoyl-UDP-glucosyltransferase (monoglucosyl) (rxn10282_c)
   UDP-glucose + 1,2-Diacyl-sn-glycerol dioctadecanoyl → UDP + Monoglucosyl-1,2 distearoylglycerol  (cytosol)

325. stearoyl-UDP-glucosyltransferase (diglucosyl) (rxn10273_c)
   UDP-glucose + Monoglucosyl-1,2 distearoylglycerol → UDP + Diglucosyl-1,2 distearoylglycerol  (cytosol)

326. stearoyl-lipoteichoic acid synthesis (n=24), linked, unsubstituted (rxn10291_c), EC 2.7.8.12
   24 CDPglycerol + Diglucosyl-1,2 distearoylglycerol → 24 CMP + 24 H+ + Stearoyllipoteichoic acid (n=24), linked, unsubstituted  (cytosol)

327. stearoyl-lipoteichoic acid synthesis (n=24), unlinked, D-alanine substituted (rxn10318_c)
   24 ATP + 24 D-Alanine + Stearoyllipoteichoic acid (n=24), linked, unsubstituted → 24 PPi + 24 AMP + 48 H+ + Stearoyllipoteichoic acid (n=24), linked, D-alanine substituted  (cytosol)
   Genes: 1263085_._3_._peg_._371

328. stearoyl-lipoteichoic acid synthesis (n=24), linked, N-acetylglucosamine substituted (rxn10309_c), EC 2.7.8.-
   24 UDP-N-acetylglucosamine + Stearoyllipoteichoic acid (n=24), linked, unsubstituted → 24 UDP + Stearoyllipoteichoic acid (n=24), linked, N-acetyl-D-glucosamine  (cytosol)

329. stearoyl-lipoteichoic acid synthesis (n=24), linked, glucose substituted (rxn10300_c), EC 2.4.1.52
   24 UDP-glucose + Stearoyllipoteichoic acid (n=24), linked, unsubstituted → 24 UDP + Stearoyllipoteichoic acid (n=24), linked, glucose substituted  (cytosol)

330. TECA4S (rxn10197_c)
   H2O + 30 UDP-glucose + 30 UDP-N-acetyl-D-galactosamine → 30 UDP + 30 H+ + 30 UMP + tcam  (cytosol)

331. 2-octaprenyl-6-methoxyphenol hydroxylase (rxn12224_c)
   O2 + 2-Octaprenyl-6-methoxyphenol → H2O + 2-Octaprenyl-6-methoxy-1,4-benzoquinone  (cytosol)

332. anteisoheptadecanoyl-UDP-glucosyltransferase (monoglucosyl) (rxn10284_c)
   UDP-glucose + 1,2-Dianteisoheptadecanoyl-sn-glycerol → UDP + Monoglucosyl-1,2 dianteisoheptadecanoylglycerol  (cytosol)

333. anteisoheptadecanoyl-UDP-glucosyltransferase (diglucosyl) (rxn10275_c)
   UDP-glucose + Monoglucosyl-1,2 dianteisoheptadecanoylglycerol → UDP + Diglucosyl-1,2 dianteisoheptadecanoylglycerol  (cytosol)

334. anteisoheptadecanoyl-lipoteichoic acid synthesis (n=24), linked, unsubstituted (rxn10293_c), EC 2.7.8.12
   24 CDPglycerol + Diglucosyl-1,2 dianteisoheptadecanoylglycerol → 24 CMP + 24 H+ + Anteisoheptadecanoyllipoteichoic acid (n=24), linked, unsubstituted  (cytosol)

335. anteisoheptadecanoyl-lipoteichoic acid synthesis (n=24), unlinked, D-alanine substituted (rxn10320_c)
   24 ATP + 24 D-Alanine + Anteisoheptadecanoyllipoteichoic acid (n=24), linked, unsubstituted → 24 PPi + 24 AMP + 48 H+ + Anteisoheptadecanoyllipoteichoic acid (n=24), linked, D-alanine substituted  (cytosol)
   Genes: 1263085_._3_._peg_._371

336. anteisoheptadecanoyl-lipoteichoic acid synthesis (n=24), linked, N-acetylglucosamine substituted (rxn10311_c), EC 2.7.8.-
   24 UDP-N-acetylglucosamine + Anteisoheptadecanoyllipoteichoic acid (n=24), linked, unsubstituted → 24 UDP + Anteisoheptadecanoyllipoteichoic acid (n=24), linked, N-acetyl-D-glucosamine  (cytosol)

337. anteisoheptadecanoyl-lipoteichoic acid synthesis (n=24), linked, glucose substituted (rxn10302_c), EC 2.4.1.52
   24 UDP-glucose + Anteisoheptadecanoyllipoteichoic acid (n=24), linked, unsubstituted → 24 UDP + Anteisoheptadecanoyllipoteichoic acid (n=24), linked, glucose substituted  (cytosol)

338. Adenosine 3',5'-bisphosphate 3'-phosphohydrolase (rxn00137_c), EC 3.1.3.7
   H2O + Adenosine 3-5-bisphosphate → Phosphate + AMP  (cytosol)

339. isoheptadecanoyl-UDP-glucosyltransferase (monoglucosyl) (rxn10283_c)
   UDP-glucose + 1,2-Diisoheptadecanoyl-sn-glycerol → UDP + Monoglucosyl-1,2 diisoheptadecanoylglycerol  (cytosol)

340. isoheptadecanoyl-UDP-glucosyltransferase (diglucosyl) (rxn10274_c)
   UDP-glucose + Monoglucosyl-1,2 diisoheptadecanoylglycerol → UDP + Diglucosyl-1,2 diisoheptadecanoylglycerol  (cytosol)

341. isoheptadecanoyl-lipoteichoic acid synthesis (n=24), linked, unsubstituted (rxn10292_c), EC 2.7.8.12
   24 CDPglycerol + Diglucosyl-1,2 diisoheptadecanoylglycerol → 24 CMP + 24 H+ + Isoheptadecanoyllipoteichoic acid (n=24), linked, unsubstituted  (cytosol)

342. isoheptadecanoyl-lipoteichoic acid synthesis (n=24), unlinked, D-alanine substituted (rxn10319_c)
   24 ATP + 24 D-Alanine + Isoheptadecanoyllipoteichoic acid (n=24), linked, unsubstituted → 24 PPi + 24 AMP + 48 H+ + Isoheptadecanoyllipoteichoic acid (n=24), linked, D-alanine substituted  (cytosol)
   Genes: 1263085_._3_._peg_._371

343. isoheptadecanoyl-lipoteichoic acid synthesis (n=24), linked, N-acetylglucosamine substituted (rxn10310_c), EC 2.7.8.-
   24 UDP-N-acetylglucosamine + Isoheptadecanoyllipoteichoic acid (n=24), linked, unsubstituted → 24 UDP + Isoheptadecanoyllipoteichoic acid (n=24), linked, N-acetyl-D-glucosamine  (cytosol)

344. isoheptadecanoyl-lipoteichoic acid synthesis (n=24), linked, glucose substituted (rxn10301_c), EC 2.4.1.52
   24 UDP-glucose + Isoheptadecanoyllipoteichoic acid (n=24), linked, unsubstituted → 24 UDP + Isoheptadecanoyllipoteichoic acid (n=24), linked, glucose substituted  (cytosol)

345. Methyltransferase (rxn11944_c), EC 2.1.1.-
   S-Adenosyl-L-methionine + Tetrahydropteroyltri-L-glutamate → S-Adenosyl-homocysteine + H+ + 5-Methyltetrahydropteroyltri-L-glutamate  (cytosol)
   Genes: 1263085_._3_._peg_._469 or 1263085_._3_._peg_._470

346. S-adenosylmethione:2-demthylmenaquinone methyltransferase (menaquinone 7) (rxn13661_c)
   S-Adenosyl-homocysteine + H+ + Menaquinone 7 → S-Adenosyl-L-methionine + 2dmmq7  (cytosol)

347. S-adenosylmethione:2-demethylmenaquinone methyltransferase (rxn10094_c)
   S-Adenosyl-L-methionine + 2-Demethylmenaquinone 8 → S-Adenosyl-homocysteine + H+ + Menaquinone 8  (cytosol)

348. L-Lactate dehydrogenase (menaquinone) (rxn08793_c), EC 1.1.2.3
   L-Lactate + Menaquinone 8 → Pyruvate + Menaquinol 8  (cytosol)
   Genes: 1263085_._3_._peg_._780 or 1263085_._3_._peg_._881

349. 1,4-dihydroxy-2-naphthoate octaprenyltransferase (rxn05267_c)
   NADH + CO2 + PPi + H+ + 2dmmq7 → NAD + 1-4-Dihydroxy-2-naphthoate + all-trans-Heptaprenyl diphosphate  (cytosol)

350. biotin-carboxyl-carrier-protein:carbon-dioxide ligase (ADP-forming) (rxn06672_c), EC 6.3.4.14
   ATP + H2CO3 + Holo-[carboxylase] ⇌ ADP + Phosphate + H+ + Carboxybiotin-carboxyl-carrier protein  (cytosol)
   Genes: (1263085_._3_._peg_._731 or 1263085_._3_._peg_._734) and 1263085_._3_._peg_._582 and 1263085_._3_._peg_._584

351. Acetyl-CoA:carbon-dioxide ligase (ADP-forming) (rxn06673_c), EC 6.4.1.2
   Acetyl-CoA + Carboxybiotin-carboxyl-carrier protein → Malonyl-CoA + Holo-[carboxylase]  (cytosol)
   Genes: 1263085_._3_._peg_._580 and 1263085_._3_._peg_._581

352. glycogen synthase (ADPGlc) (rxn08615_c), EC 2.4.1.21
   ADPglucose + glycogen(n-1) ⇌ ADP + Glycogen  (cytosol)
   Genes: 1263085_._3_._peg_._1167

353. 1,4-alpha-glucan-branching enzyme (rxn05740_c)
   Phosphate + Glycogen ⇌ Glucose-1-phosphate + glycogen(n-1)  (cytosol)
   Genes: 1263085_._3_._peg_._1168